Ubiquinone and other terpenoid-quinone biosynthesis in Methylocystis bryophila
Subsystem of mbry_add_from_modelseed_4 (xinlia/BuildGEM), a genome-scale metabolic model of Methylocystis bryophila. It holds 8 reactions.
The model file names no subsystems; reactions are grouped by the subsystem or pathway that their identifiers have in BiGG, VMH, KEGG or MetaCyc, so a group may be only a fragment of its pathway.

1. S-adenosyl-L-methionine:3-polyprenylcatechol 1-O-methyltransferase (rxn14029_c0), EC 2.1.1.-, 2.1.1.222
   S-Adenosyl-L-methionine + 3-Polyprenylcatechol → S-Adenosyl-homocysteine + 2-Polyprenyl-6-methoxyphenol + H+  (cytosol)

2. Polyisopentenylpyrolinate:4-hydroxybenzoate nonaprenyltransferase (rxn11643_c0), EC 2.5.1.-, 2.5.1.39
   4-Hydroxybenzoate + Polyprenyl diphosphate → 4-Hydroxy-3-polyprenylbenzoate + PPi + H+  (cytosol)

3. S-adenosyl-L-methione:demethylmenaquinol methyltransferase (rxn16584_c0), EC 2.1.1.163
   Demethylmenaquinol + S-Adenosyl-L-methionine → Menaquinol + S-Adenosyl-homocysteine + H+  (cytosol)

4. S-adenosyl-L-methionine:2-methoxy-6-all-trans-polyprenyl-1,4-benzoquinol 5-C-methyltransferase (rxn16585_c0), EC 2.1.1.201
   2-Methoxy-6-all-trans-polyprenyl-1,4-benzoquinol + S-Adenosyl-L-methionine → 6-Methoxy-3-methyl-2-all-trans-polyprenyl-1,4-benzoquinol + S-Adenosyl-homocysteine + H+  (cytosol)

5. NADH:menaquinone oxidoreductase (rxn11156_c0), EC 1.6.5.2
   mql7 + NADH + H+ → NAD + Menaquinol  (cytosol)

6. NADH:phylloquinone oxidoreductase (rxn11994_c0), EC 1.6.5.2
   Vitamin K1 + AH2 → A + Phytonadiol  (cytosol)

7. L-Tyrosine:2-oxoglutarate aminotransferase (rxn00527_c0), EC 2.6.1.1, 2.6.1.5, 2.6.1.57
   2-Oxoglutarate + L-Tyrosine ⇌ L-Glutamate + p-hydroxyphenylpyruvate  (cytosol)

8. 4-Hydroxyphenylpyruvate:oxygen oxidoreductase (hydroxylating,decarboxylating) (rxn01827_c0), EC 1.13.11.27
   O2 + p-hydroxyphenylpyruvate → Homogentisate + CO2  (cytosol)